Metabolic pathways - Rubrobacter xylanophilus (part 5 of 8)
KEGG pathway rxy01100
Organism: Rubrobacter xylanophilus (Prokaryotes > Bacteria > Actinomycetota > Rubrobacter)
Projected from a reference pathway through KEGG orthologs, so not all of it need apply to this organism.

Further reactions
  3-Oxodecanoyl-[acp] <=> (3R)-3-Hydroxydecanoyl-[acyl-carrier protein]. (3R)-3-Hydroxydecanoyl-[acyl-carrier protein] + NADP+ <=> 3-Oxodecanoyl-[acp] + NADPH (R04534, EC 1.1.1.100). Catalysed by 3-oxoacyl-[acyl-carrier protein] reductase: Rxyl_1381, Rxyl_2335, Rxyl_2394, Rxyl_2415, Rxyl_2740, Rxyl_3007.
  (3R)-3-Hydroxydecanoyl-[acyl-carrier protein] <=> trans-Dec-2-enoyl-[acp]. (3R)-3-Hydroxydecanoyl-[acyl-carrier protein] <=> trans-Dec-2-enoyl-[acp] + H2O (R04535, EC 4.2.1.59). Catalysed by 3-hydroxyacyl-[acyl-carrier-protein] dehydratase: Rxyl_1380.
  Decanoyl-[acp] + Malonyl-[acyl-carrier protein] <=> 3-Oxododecanoyl-[acp]. Decanoyl-[acp] + Malonyl-[acyl-carrier protein] <=> 3-Oxododecanoyl-[acp] + CO2 + Acyl-carrier protein (R04963, EC 2.3.1.179). Catalysed by 3-oxoacyl-[acyl-carrier-protein] synthase II: Rxyl_1081, Rxyl_1383.
  3-Oxododecanoyl-[acp] <=> (3R)-3-Hydroxydodecanoyl-[acyl-carrier protein]. (3R)-3-Hydroxydodecanoyl-[acyl-carrier protein] + NADP+ <=> 3-Oxododecanoyl-[acp] + NADPH + H+ (R04964, EC 1.1.1.100). Catalysed by 3-oxoacyl-[acyl-carrier protein] reductase: Rxyl_1381, Rxyl_2335, Rxyl_2394, Rxyl_2415, Rxyl_2740, Rxyl_3007.
  (3R)-3-Hydroxydodecanoyl-[acyl-carrier protein] <=> trans-Dodec-2-enoyl-[acp]. (3R)-3-Hydroxydodecanoyl-[acyl-carrier protein] <=> trans-Dodec-2-enoyl-[acp] + H2O (R04965, EC 4.2.1.59). Catalysed by 3-hydroxyacyl-[acyl-carrier-protein] dehydratase: Rxyl_1380.
  Dodecanoyl-[acyl-carrier protein] + Malonyl-[acyl-carrier protein] <=> 3-Oxotetradecanoyl-[acp]. Dodecanoyl-[acyl-carrier protein] + Malonyl-[acyl-carrier protein] <=> 3-Oxotetradecanoyl-[acp] + CO2 + Acyl-carrier protein (R04726, EC 2.3.1.179). Catalysed by 3-oxoacyl-[acyl-carrier-protein] synthase II: Rxyl_1081, Rxyl_1383.
  3-Oxotetradecanoyl-[acp] <=> (3R)-3-Hydroxytetradecanoyl-[acyl-carrier protein]. (3R)-3-Hydroxytetradecanoyl-[acyl-carrier protein] + NADP+ <=> 3-Oxotetradecanoyl-[acp] + NADPH + H+ (R04566, EC 1.1.1.100). Catalysed by 3-oxoacyl-[acyl-carrier protein] reductase: Rxyl_1381, Rxyl_2335, Rxyl_2394, Rxyl_2415, Rxyl_2740, Rxyl_3007.
  (3R)-3-Hydroxytetradecanoyl-[acyl-carrier protein] <=> trans-Tetradec-2-enoyl-[acp]. (3R)-3-Hydroxytetradecanoyl-[acyl-carrier protein] <=> trans-Tetradec-2-enoyl-[acp] + H2O (R04568, EC 4.2.1.59). Catalysed by 3-hydroxyacyl-[acyl-carrier-protein] dehydratase: Rxyl_1380.
  Tetradecanoyl-[acp] + Malonyl-[acyl-carrier protein] <=> 3-Oxohexadecanoyl-[acp]. Tetradecanoyl-[acp] + Malonyl-[acyl-carrier protein] <=> 3-Oxohexadecanoyl-[acp] + CO2 + Acyl-carrier protein (R04968, EC 2.3.1.179). Catalysed by 3-oxoacyl-[acyl-carrier-protein] synthase II: Rxyl_1081, Rxyl_1383.
  3-Oxohexadecanoyl-[acp] <=> (3R)-3-Hydroxypalmitoyl-[acyl-carrier protein]. (3R)-3-Hydroxypalmitoyl-[acyl-carrier protein] + NADP+ <=> 3-Oxohexadecanoyl-[acp] + NADPH + H+ (R04543, EC 1.1.1.100). Catalysed by 3-oxoacyl-[acyl-carrier protein] reductase: Rxyl_1381, Rxyl_2335, Rxyl_2394, Rxyl_2415, Rxyl_2740, Rxyl_3007.
  (3R)-3-Hydroxypalmitoyl-[acyl-carrier protein] <=> trans-Hexadec-2-enoyl-[acp]. (3R)-3-Hydroxypalmitoyl-[acyl-carrier protein] <=> trans-Hexadec-2-enoyl-[acp] + H2O (R04544, EC 4.2.1.59). Catalysed by 3-hydroxyacyl-[acyl-carrier-protein] dehydratase: Rxyl_1380.
  (25R)-3alpha,7alpha,12alpha-Trihydroxy-5beta-cholestan-26-oyl-CoA <=> (25S)-3alpha,7alpha,12alpha-Trihydroxy-5beta-cholestan-26-oyl-CoA (R08734, EC 5.1.99.4). Catalysed by alpha-methylacyl-CoA racemase: Rxyl_2357.
  (25R)-3alpha,7alpha-Dihydroxy-5beta-cholestanoyl-CoA <=> (25S)-3alpha,7alpha-Dihydroxy-5beta-cholestanoyl-CoA (R08739, EC 5.1.99.4). Catalysed by alpha-methylacyl-CoA racemase: Rxyl_2357.
  3-Hydroxypropionyl-CoA <=> Propenoyl-CoA. 3-Hydroxypropionyl-CoA <=> Propenoyl-CoA + H2O (R03045, EC 4.2.1.17). Catalysed by 3-hydroxyacyl-CoA dehydrogenase / enoyl-CoA hydratase / 3-hydroxybutyryl-CoA epimerase: Rxyl_2453.
  Long-chain trans-2-enoyl-[acyl-carrier protein] => Long-chain acyl-[acyl-carrier protein]. Long-chain acyl-[acyl-carrier protein] + NAD+ <=> Long-chain trans-2-enoyl-[acyl-carrier protein] + NADH + H+ (R13261, EC 1.3.1.118). Catalysed by meromycolic acid enoyl-[acyl-carrier protein] reductase: Rxyl_0853.
  Very-long-chain trans-2-enoyl-[acyl-carrier protein] => Very-long-chain acyl-[acyl-carrier protein]. Very-long-chain acyl-[acyl-carrier protein] + NAD+ <=> Very-long-chain trans-2-enoyl-[acyl-carrier protein] + NADH + H+ (R13265, EC 1.3.1.118). Catalysed by meromycolic acid enoyl-[acyl-carrier protein] reductase: Rxyl_0853.
  Ultra-long-chain mono-unsaturated trans-2-enoyl-[acyl-carrier protein] <=> Ultra-long-chain mono-unsaturated acyl-[acyl-carrier protein]. Ultra-long-chain mono-unsaturated acyl-[acyl-carrier protein] + NAD+ <=> Ultra-long-chain mono-unsaturated trans-2-enoyl-[acyl-carrier protein] + NADH + H+ (R13269, EC 1.3.1.118). Catalysed by meromycolic acid enoyl-[acyl-carrier protein] reductase: Rxyl_0853.
  Ultra-long-chain di-unsaturated trans-2-enoyl-[acyl-carrier protein] <=> Ultra-long-chain di-unsaturated acyl-[acyl-carrier protein]. Ultra-long-chain di-unsaturated acyl-[acyl-carrier protein] + NAD+ <=> Ultra-long-chain di-unsaturated trans-2-enoyl-[acyl-carrier protein] + NADH + H+ (R13273, EC 1.3.1.118). Catalysed by meromycolic acid enoyl-[acyl-carrier protein] reductase: Rxyl_0853.
  Catechol <=> 2-Hydroxymuconate semialdehyde. Catechol + Oxygen <=> 2-Hydroxymuconate semialdehyde (R00816, EC 1.13.11.2). Catalysed by catechol 2,3-dioxygenase: Rxyl_2243; catechol 2,3-dioxygenase: Rxyl_1327, Rxyl_1794.
  4-Methylcatechol <=> 2-Hydroxy-5-methyl-cis,cis-muconic semialdehyde. 4-Methylcatechol + Oxygen <=> 2-Hydroxy-5-methyl-cis,cis-muconic semialdehyde (R05295, EC 1.13.11.2). Catalysed by catechol 2,3-dioxygenase: Rxyl_2243; catechol 2,3-dioxygenase: Rxyl_1327, Rxyl_1794.
  3-Oxo-OPC8-CoA <=> OPC6-CoA. OPC6-CoA + Acetyl-CoA <=> CoA + 3-Oxo-OPC8-CoA (R07891, EC 2.3.1.16). Catalysed by acetyl-CoA acyltransferase: Rxyl_2056, Rxyl_2360, Rxyl_2454.
  3-Oxo-OPC6-CoA <=> OPC4-CoA. OPC4-CoA + Acetyl-CoA <=> CoA + 3-Oxo-OPC6-CoA (R07895, EC 2.3.1.16). Catalysed by acetyl-CoA acyltransferase: Rxyl_2056, Rxyl_2360, Rxyl_2454.
  3-Oxo-OPC4-CoA <=> (+)-7-Isojasmonic acid CoA. (+)-7-Isojasmonic acid CoA + Acetyl-CoA <=> CoA + 3-Oxo-OPC4-CoA (R07899, EC 2.3.1.16). Catalysed by acetyl-CoA acyltransferase: Rxyl_2056, Rxyl_2360, Rxyl_2454.
  L-Phenylalanine <=> trans-Cinnamate. L-Phenylalanine <=> trans-Cinnamate + Ammonia (R00697, EC 4.3.1.24). Catalysed by phenylalanine ammonia-lyase: Rxyl_1739.
  Acetoacetyl-CoA <=> (R)-3-Hydroxybutanoyl-CoA. (R)-3-Hydroxybutanoyl-CoA + NADP+ <=> Acetoacetyl-CoA + NADPH + H+ (R01977, EC 1.1.1.36). Catalysed by acetoacetyl-CoA reductase: Rxyl_2393.
  (R)-3-Hydroxybutanoyl-CoA <=> Crotonoyl-CoA. (R)-3-Hydroxybutanoyl-CoA <=> Crotonoyl-CoA + H2O (R03027, EC 4.2.1.55). Catalysed by 3-hydroxybutyryl-CoA dehydratase: Rxyl_1289.
  (2S)-Ethylmalonyl-CoA <=> (2R)-Ethylmalonyl-CoA (R09979, EC 5.1.99.1). Catalysed by methylmalonyl-CoA/ethylmalonyl-CoA epimerase: Rxyl_1282, Rxyl_1869.
  2-Oxoglutarate <=> L-Glutamate. L-Glutamate + NADP+ + H2O <=> 2-Oxoglutarate + Ammonia + NADPH + H+ (R00248, EC 1.4.1.13). Catalysed by glutamate synthase (NADPH) small chain: Rxyl_0342.
  D-Erythrose 4-phosphate + Glycerone phosphate <=> Sedoheptulose 1,7-bisphosphate. Sedoheptulose 1,7-bisphosphate <=> Glycerone phosphate + D-Erythrose 4-phosphate (R01829, EC 4.1.2.13). Catalysed by fructose-bisphosphate aldolase, class I: Rxyl_2541.
  5'-Methylthioadenosine <=> S-Methyl-5-thio-D-ribose 1-phosphate. 5'-Methylthioadenosine + Orthophosphate <=> Adenine + S-Methyl-5-thio-D-ribose 1-phosphate (R01402, EC 2.4.2.28). Catalysed by purine-nucleoside/S-methyl-5'-thioadenosine phosphorylase / adenosine deaminase: Rxyl_1488.
  5-Aminopentanoate <=> 5-Oxopentanoate. 5-Aminopentanoate + 2-Oxoglutarate <=> 5-Oxopentanoate + L-Glutamate (R02274, EC 2.6.1.48). Catalysed by 4-aminobutyrate aminotransferase / (S)-3-amino-2-methylpropionate transaminase / 5-aminovalerate transaminase: Rxyl_2903.
  5-Oxopentanoate <=> Glutarate. 5-Oxopentanoate + NAD+ + H2O <=> Glutarate + NADH + H+ (R02401, EC 1.2.1.20). Catalysed by succinate-semialdehyde dehydrogenase / glutarate-semialdehyde dehydrogenase: Rxyl_1749, Rxyl_2456, Rxyl_2905, Rxyl_3175.
  Glutaryl-CoA <=> Crotonoyl-CoA. Glutaryl-CoA + Electron-transferring flavoprotein <=> Crotonoyl-CoA + Reduced electron-transferring flavoprotein + CO2 (R02488, EC 1.3.8.6). Catalysed by glutaryl-CoA dehydrogenase: Rxyl_0375, Rxyl_1746, Rxyl_1877, Rxyl_2061, Rxyl_2387, Rxyl_2455.
  Delta1-Piperideine-2-carboxylate <=> L-Pipecolate. L-Pipecolate + NADP+ <=> Delta1-Piperideine-2-carboxylate + NADPH + H+ (R02203, EC 1.5.1.1). Catalysed by 1-piperideine-2-carboxylate/1-pyrroline-2-carboxylate reductase [NAD(P)H]: Rxyl_2927.
  L-2-Aminoadipate <=> 2-Oxoadipate. L-2-Aminoadipate + 2-Oxoglutarate <=> 2-Oxoadipate + L-Glutamate (R01939, EC 2.6.1.39). Catalysed by 2-aminoadipate transaminase: Rxyl_2328.
  L-Glutamate <=> L-Glutamyl-tRNA(Glu). tRNA(Glu) + L-Glutamate + ATP <=> L-Glutamyl-tRNA(Glu) + Diphosphate + AMP (R05578, EC 6.1.1.17). Catalysed by glutamyl-tRNA synthetase: Rxyl_2174, Rxyl_2856.
  Glycolate + Oxygen <=> Glyoxylate + Hydrogen peroxide (R00475, EC 1.1.3.15). Catalysed by glycolate dehydrogenase FAD-linked subunit: Rxyl_2833, Rxyl_3062; glycolate dehydrogenase FAD-binding subunit: Rxyl_2832; glycolate dehydrogenase iron-sulfur subunit: Rxyl_2831.
  Glyoxylate + L-Glutamate <=> 2-Oxoglutarate + Glycine. Glycine + 2-Oxoglutarate <=> Glyoxylate + L-Glutamate (R00372, EC 2.6.1.44, 2.6.1.-). Catalysed by alanine-glyoxylate transaminase / serine-glyoxylate transaminase / serine-pyruvate transaminase: Rxyl_0923; 2-aminoadipate transaminase: Rxyl_2328.
  Glyoxylate <=> Glycine. L-Alanine + Glyoxylate <=> Pyruvate + Glycine (R00369, EC 2.6.1.44, 2.6.1.-). Catalysed by alanine-glyoxylate transaminase / serine-glyoxylate transaminase / serine-pyruvate transaminase: Rxyl_0923; 2-aminoadipate transaminase: Rxyl_2328.
  D-Ribulose 1-phosphate <=> Glycerone phosphate. D-Ribulose 1-phosphate <=> Glycerone phosphate + Glycolaldehyde (R12696, EC 4.1.2.17). Catalysed by L-fuculose-phosphate aldolase: Rxyl_1678.
  2-Methoxy-6-all-trans-polyprenyl-1,4-benzoquinol <=> 5-Methoxy-2-methyl-3-(all-trans-polyprenyl)benzene-1,4-diol. S-Adenosyl-L-methionine + 2-Methoxy-6-all-trans-polyprenyl-1,4-benzoquinol <=> S-Adenosyl-L-homocysteine + 5-Methoxy-2-methyl-3-(all-trans-polyprenyl)benzene-1,4-diol (R09737, EC 2.1.1.201). Catalysed by demethylmenaquinone methyltransferase / 2-methoxy-6-polyprenyl-1,4-benzoquinol methylase: Rxyl_1973.
  UDP-glucose <=> UDP-glucuronate. UDP-glucose + H2O + 2 NAD+ <=> UDP-glucuronate + 2 NADH + 2 H+ (R00286, EC 1.1.1.22). Catalysed by UDPglucose 6-dehydrogenase: Rxyl_3115.
  Xylitol <=> D-Xylulose. Xylitol + NAD+ <=> D-Xylulose + NADH + H+ (R01896, EC 1.1.1.14). Catalysed by L-iditol 2-dehydrogenase: Rxyl_1589, Rxyl_2379.
  D-Xylulose <=> D-Xylulose 5-phosphate. ATP + D-Xylulose <=> ADP + D-Xylulose 5-phosphate (R01639, EC 2.7.1.17). Catalysed by xylulokinase: Rxyl_0402, Rxyl_0833, Rxyl_2898.
  trans-Cinnamate <=> cis-3-(3-Carboxyethenyl)-3,5-cyclohexadiene-1,2-diol. trans-Cinnamate + Oxygen + NADH + H+ <=> cis-3-(3-Carboxyethenyl)-3,5-cyclohexadiene-1,2-diol + NAD+ (R06783, EC 1.14.12.19). Catalysed by 3-phenylpropionate/trans-cinnamate dioxygenase ferredoxin reductase component: Rxyl_2822.
  4-Methylbenzyl alcohol <=> p-Tolualdehyde. 4-Methylbenzyl alcohol + NAD+ <=> p-Tolualdehyde + NADH + H+ (R05282, EC 1.1.1.90). Catalysed by aryl-alcohol dehydrogenase: Rxyl_1758.
  2-Methylbenzyl alcohol <=> 2-Methylbenzaldehyde. 2-Methylbenzyl alcohol + NAD+ <=> 2-Methylbenzaldehyde + NADH + H+ (R05348, EC 1.1.1.90). Catalysed by aryl-alcohol dehydrogenase: Rxyl_1758.
  3-Methylbenzyl alcohol <=> 3-Methylbenzaldehyde. 3-Methylbenzyl alcohol + NAD+ <=> 3-Methylbenzaldehyde + NADH + H+ (R05347, EC 1.1.1.90). Catalysed by aryl-alcohol dehydrogenase: Rxyl_1758.
  (GlcA)2 (GlcN)1 (GlcNAc)1 (S)3 <=> (GlcA)2 (GlcN)1 (GlcNAc)1 (S)2. G13036 + H2O <=> G13037 + Sulfate (R07814, EC 3.10.1.1). Catalysed by N-sulfoglucosamine sulfohydrolase: Rxyl_2349.
  (GlcA)1 (GlcNAc)1 (S)1 <=> (GlcA)1 (GlcNAc)1. G09660 + H2O <=> G02632 + Sulfate (R07819, EC 3.1.6.14). Catalysed by N-acetylglucosamine-6-sulfatase: Rxyl_2114, Rxyl_3110.
  Phenylacetic acid <=> Phenylacetyl-CoA. ATP + Phenylacetic acid + CoA <=> AMP + Diphosphate + Phenylacetyl-CoA (R02539, EC 6.2.1.30). Catalysed by phenylacetate-CoA ligase: Rxyl_1845, Rxyl_1851.
  Phenylacetyl-CoA <=> 2-(1,2-Epoxy-1,2-dihydrophenyl)acetyl-CoA. Phenylacetyl-CoA + Oxygen + NADPH + H+ <=> 2-(1,2-Epoxy-1,2-dihydrophenyl)acetyl-CoA + H2O + NADP+ (R09838, EC 1.14.13.149). Catalysed by ring-1,2-phenylacetyl-CoA epoxidase subunit PaaA: Rxyl_1756.
  2-(1,2-Epoxy-1,2-dihydrophenyl)acetyl-CoA <=> 2-Oxepin-2(3H)-ylideneacetyl-CoA (R09837, EC 5.3.3.18). Catalysed by 2-(1,2-epoxy-1,2-dihydrophenyl)acetyl-CoA isomerase: Rxyl_2341.
  3-Oxo-5,6-dehydrosuberyl-CoA <=> 5-Carboxy-2-pentenoyl-CoA. 3-Oxo-5,6-dehydrosuberyl-CoA + CoA <=> 5-Carboxy-2-pentenoyl-CoA + Acetyl-CoA (R09839, EC 2.3.1.223). Catalysed by 2-(1,2-epoxy-1,2-dihydrophenyl)acetyl-CoA isomerase: Rxyl_2341.
  5-Carboxy-2-pentenoyl-CoA <=> (3S)-3-Hydroxyadipyl-CoA. 5-Carboxy-2-pentenoyl-CoA + H2O <=> (3S)-3-Hydroxyadipyl-CoA (R06942, EC 4.2.1.17). Catalysed by 3-hydroxyacyl-CoA dehydrogenase / enoyl-CoA hydratase / 3-hydroxybutyryl-CoA epimerase: Rxyl_2453.
  (3S)-3-Hydroxyadipyl-CoA <=> 3-Oxoadipyl-CoA. (3S)-3-Hydroxyadipyl-CoA + NAD+ <=> 3-Oxoadipyl-CoA + NADH + H+ (R06941, EC 1.1.1.157, 1.1.1.35). Catalysed by 3-hydroxybutyryl-CoA dehydrogenase: Rxyl_1761, Rxyl_2336; 3-hydroxyacyl-CoA dehydrogenase / enoyl-CoA hydratase / 3-hydroxybutyryl-CoA epimerase: Rxyl_2453.
  3-Oxoadipyl-CoA <=> Succinyl-CoA. Succinyl-CoA + Acetyl-CoA <=> CoA + 3-Oxoadipyl-CoA (R00829, EC 2.3.1.16). Catalysed by acetyl-CoA acyltransferase: Rxyl_2056, Rxyl_2360, Rxyl_2454.
  L-Galactose <=> L-Galactono-1,4-lactone. L-Galactose + NAD+ <=> L-Galactono-1,4-lactone + NADH + H+ (R07675, EC 1.1.1.122). Catalysed by D-threo-aldose 1-dehydrogenase: Rxyl_3006.
  N-Acetyl-L-citrulline <=> L-Citrulline. N-Acetyl-L-citrulline + H2O <=> Acetate + L-Citrulline (R09107, EC 3.5.1.16). Catalysed by acetylornithine deacetylase: Rxyl_1036.
  Anthraniloyl-CoA <=> 2-Methylquinolin-4-ol. Anthraniloyl-CoA + 2 Malonyl-CoA <=> 2-Methylquinolin-4-ol + 3 CO2 + 3 CoA (R12049, EC 2.3.1.-). Catalysed by acyl carrier protein: Rxyl_1382.
  Indoleglycerol phosphate <=> Indole. Indoleglycerol phosphate <=> Indole + D-Glyceraldehyde 3-phosphate (R02340, EC 4.2.1.20). Catalysed by tryptophan synthase alpha chain: Rxyl_2089; tryptophan synthase beta chain: Rxyl_2090; tryptophan synthase beta chain: Rxyl_0305.
  7,8-Dihydroneopterin 3'-triphosphate <=> 6-Carboxy-5,6,7,8-tetrahydropterin. 7,8-Dihydroneopterin 3'-triphosphate + H2O <=> 6-Carboxy-5,6,7,8-tetrahydropterin + Acetaldehyde + Triphosphate (R09959, EC 4.1.2.50). Catalysed by 6-pyruvoyltetrahydropterin/6-carboxytetrahydropterin synthase: Rxyl_2576.
  2,3,4,5-Tetrahydrodipicolinate <=> LL-2,6-Diaminoheptanedioate. LL-2,6-Diaminoheptanedioate + 2-Oxoglutarate <=> 2,3,4,5-Tetrahydrodipicolinate + L-Glutamate + H2O (R07613, EC 2.6.1.83). Catalysed by LL-diaminopimelate aminotransferase: Rxyl_0074.
  Acetate <=> Acetyl-CoA. ATP + Acetate + CoA <=> AMP + Diphosphate + Acetyl-CoA (R00235, EC 6.2.1.1). Catalysed by acetyl-CoA synthetase: Rxyl_0856, Rxyl_1704, Rxyl_1711, Rxyl_2531.
  2-Amino-3-carboxymuconate semialdehyde <=> 2-Aminomuconate semialdehyde. 2-Amino-3-carboxymuconate semialdehyde <=> 2-Aminomuconate semialdehyde + CO2 (R04323, EC 4.1.1.45). Catalysed by aminocarboxymuconate-semialdehyde decarboxylase: Rxyl_2240.
  5,10-Methylenetetrahydrofolate <=> 5-Methyltetrahydrofolate. 5-Methyltetrahydrofolate + NAD+ <=> 5,10-Methylenetetrahydrofolate + NADH + H+ (R07168, EC 1.5.1.54). Catalysed by methylenetetrahydrofolate reductase (NADH): Rxyl_0765, Rxyl_1576; methionine synthase / methylenetetrahydrofolate reductase (NADH): Rxyl_0843.
  Pyridoxine phosphate <=> Pyridoxal phosphate. Pyridoxine phosphate + Oxygen <=> Hydrogen peroxide + Pyridoxal phosphate (R00278, EC 1.4.3.5). Catalysed by pyridoxamine 5'-phosphate oxidase: Rxyl_2372.
  D-Galactonate <=> 2-Dehydro-3-deoxy-D-galactonate. D-Galactonate <=> 2-Dehydro-3-deoxy-D-galactonate + H2O (R03033, EC 4.2.1.6). Catalysed by galactonate dehydratase: Rxyl_0547, Rxyl_0552.
  L-Serine <=> O-Phospho-L-serine. ATP + L-Serine <=> ADP + O-Phospho-L-serine (R12344, EC 2.7.1.225). Catalysed by L-serine kinase (ATP) / ParB family transcriptional regulator, heme-responsive regulator: Rxyl_0989.
  L-Tryptophan <=> Tryptamine. L-Tryptophan <=> Tryptamine + CO2 (R00685, EC 4.1.1.105, 4.1.1.28). Catalysed by aromatic-L-amino-acid/L-tryptophan decarboxylase: Rxyl_1038.
  2-trans,6-trans-Farnesal <=> Farnesoic acid. 2-trans,6-trans-Farnesal + NAD+ + H2O <=> Farnesoic acid + NADH + H+ (R08146, EC 1.2.1.3). Catalysed by aldehyde dehydrogenase (NAD+): Rxyl_2380.
  Maleamate <=> Maleic acid. Maleic acid + Ammonia <=> Maleamate + H2O (R03540, EC 3.5.1.107). Catalysed by maleamate amidohydrolase: Rxyl_1694.
  (Gal)1 (GlcNAc)2 (S)2 <=> (Gal)1 (GlcNAc)2 (S)1. G13073 + H2O <=> G13074 + Sulfate (R07808, EC 3.1.6.14). Catalysed by N-acetylglucosamine-6-sulfatase: Rxyl_2114, Rxyl_3110.
  7,8-Dihydroneopterin 3'-triphosphate <=> 6-Pyruvoyltetrahydropterin. 7,8-Dihydroneopterin 3'-triphosphate <=> 6-Pyruvoyltetrahydropterin + Triphosphate (R04286, EC 4.2.3.12). Catalysed by 6-pyruvoyltetrahydropterin/6-carboxytetrahydropterin synthase: Rxyl_2576.
  L-Tyrosine <=> Tyramine. L-Tyrosine <=> Tyramine + CO2 (R00736, EC 4.1.1.28). Catalysed by aromatic-L-amino-acid/L-tryptophan decarboxylase: Rxyl_1038.
  6-Amino-6-deoxyfutalosine <=> Futalosine. 6-Amino-6-deoxyfutalosine + H2O <=> Futalosine + Ammonia (R10695, EC 3.5.4.40). Catalysed by aminodeoxyfutalosine deaminase: Rxyl_1971.
  Ammonia <=> L-Glutamine. ATP + L-Glutamate + Ammonia <=> ADP + Orthophosphate + L-Glutamine (R00253, EC 6.3.1.2). Catalysed by glutamine synthetase: Rxyl_1031, Rxyl_1125, Rxyl_2498, Rxyl_3196.
  Very-long-chain acyl-CoA <=> Very-long-chain alpha-carboxyacyl-CoA. ATP + Very-long-chain acyl-CoA + HCO3- <=> ADP + Orthophosphate + Very-long-chain alpha-carboxyacyl-CoA (R13256, EC 6.4.1.-). Catalysed by acetyl-CoA/propionyl-CoA/long-chain acyl-CoA carboxylase, biotin carboxylase, biotin carboxyl carrier protein: Rxyl_2464.
  (2R)-O-Phospho-3-sulfolactate <=> (2R)-3-Sulfolactate. (2R)-O-Phospho-3-sulfolactate + H2O <=> (2R)-3-Sulfolactate + Orthophosphate (R05789, EC 3.1.3.71). Catalysed by 2-phosphosulfolactate phosphatase: Rxyl_0750, Rxyl_2338.
  (2R)-3-Sulfolactate <=> 3-Sulfopyruvate. (2R)-3-Sulfolactate + NAD+ <=> 3-Sulfopyruvate + NADH + H+ (R07136, EC 1.1.1.37). Catalysed by malate dehydrogenase: Rxyl_1290.
  L-Arginine <=> L-Ornithine + Urea. L-Arginine + H2O <=> L-Ornithine + Urea (R00551, EC 3.5.3.1). Catalysed by arginase: Rxyl_1270.
  L-Aspartate 4-semialdehyde <=> L-2,4-Diaminobutanoate. L-Glutamate + L-Aspartate 4-semialdehyde <=> 2-Oxoglutarate + L-2,4-Diaminobutanoate (R06977, EC 2.6.1.76). Catalysed by diaminobutyrate-2-oxoglutarate transaminase: Rxyl_0412.
  3-Oxopropanoate <=> Acetyl-CoA. 3-Oxopropanoate + CoA + NAD+ <=> Acetyl-CoA + CO2 + NADH + H+ (R00705, EC 1.2.1.18, 1.2.1.27). Catalysed by malonate-semialdehyde dehydrogenase (acetylating) / methylmalonate-semialdehyde dehydrogenase: Rxyl_1716.
  3-Oxopropanoate <=> Acetyl-CoA. 3-Oxopropanoate + CoA + NADP+ <=> Acetyl-CoA + CO2 + NADPH + H+ (R00706, EC 1.2.1.18). Catalysed by malonate-semialdehyde dehydrogenase (acetylating) / methylmalonate-semialdehyde dehydrogenase: Rxyl_1716.
  Reduced FMN <=> FMN. Reduced FMN + NAD+ <=> FMN + NADH + H+ (R05705, EC 1.5.1.-). Catalysed by flavin reductase ActVB: Rxyl_1781.
  2-Hydroxy-5-carboxymethylmuconate semialdehyde <=> 5-Carboxymethyl-2-hydroxymuconate. 2-Hydroxy-5-carboxymethylmuconate semialdehyde + NAD+ + H2O <=> 5-Carboxymethyl-2-hydroxymuconate + NADH + H+ (R04418, EC 1.2.1.60). Catalysed by 5-carboxymethyl-2-hydroxymuconic-semialdehyde dehydrogenase: Rxyl_1035.
  Acetoacetate <=> (R)-3-Hydroxybutanoate. (R)-3-Hydroxybutanoate + NAD+ <=> Acetoacetate + NADH + H+ (R01361, EC 1.1.1.30). Catalysed by 3-hydroxybutyrate dehydrogenase: Rxyl_2343.
  3-Aminopropanal <=> beta-Alanine. 3-Aminopropanal + NAD+ + H2O <=> beta-Alanine + NADH + H+ (R00904, EC 1.2.1.3). Catalysed by aldehyde dehydrogenase (NAD+): Rxyl_2380.
  L-Glutamate + L-Cysteine <=> gamma-L-Glutamyl-L-cysteine. ATP + L-Glutamate + L-Cysteine <=> ADP + Orthophosphate + gamma-L-Glutamyl-L-cysteine (R00894, EC 6.3.2.2). Catalysed by glutamate---cysteine ligase / carboxylate-amine ligase: Rxyl_0030, Rxyl_1127, Rxyl_1350.
  L-Histidine <=> Hercynine. L-Histidine + 3 S-Adenosyl-L-methionine + H+ <=> Hercynine + 3 S-Adenosyl-L-homocysteine (R01169, EC 2.1.1.44). Catalysed by L-histidine Nalpha-methyltransferase: Rxyl_0685.
  gamma-L-Glutamyl-L-cysteine + Hercynine <=> gamma-L-Glutamyl-S-(hercyn-2-yl)-L-cysteine S-oxide. Hercynine + gamma-L-Glutamyl-L-cysteine + Oxygen <=> gamma-L-Glutamyl-S-(hercyn-2-yl)-L-cysteine S-oxide + H2O (R11013, EC 1.14.99.50). Catalysed by gamma-glutamyl hercynylcysteine S-oxide synthase: Rxyl_0687.
  1D-myo-Inositol 3-phosphate <=> myo-Inositol. 1D-myo-Inositol 3-phosphate + H2O <=> myo-Inositol + Orthophosphate (R01187, EC 3.1.3.25). Catalysed by myo-inositol-1(or 4)-monophosphatase: Rxyl_1545, Rxyl_2307.
  Agmatine <=> Putrescine. Agmatine + H2O <=> Putrescine + Urea (R01157, EC 3.5.3.11). Catalysed by agmatinase: Rxyl_2907.
  N4-Acetylaminobutanal <=> 4-Acetamidobutanoate. N4-Acetylaminobutanal + NAD+ + H2O <=> 4-Acetamidobutanoate + NADH + H+ (R05050, EC 1.2.1.3). Catalysed by aldehyde dehydrogenase (NAD+): Rxyl_2380.
  5-Hydroxy-L-tryptophan <=> Serotonin. 5-Hydroxy-L-tryptophan <=> Serotonin + CO2 (R02701, EC 4.1.1.28). Catalysed by aromatic-L-amino-acid/L-tryptophan decarboxylase: Rxyl_1038.
  UDP-alpha-D-galactose <=> UDP-glucose. UDP-glucose <=> UDP-alpha-D-galactose (R00291, EC 5.1.3.2). Catalysed by UDP-glucose 4-epimerase: Rxyl_1236, Rxyl_3113.
  2-Oxo-2,3-dihydrofuran-5-acetate <=> 3-Oxoadipate. 2-Oxo-2,3-dihydrofuran-5-acetate + H2O <=> 3-Oxoadipate (R02991, EC 3.1.1.24). Catalysed by 3-oxoadipate enol-lactonase: Rxyl_1578.
  1-Acyl-sn-glycerol 3-phosphate <=> Phosphatidate. Phosphatidate + CoA <=> 1-Acyl-sn-glycerol 3-phosphate + Acyl-CoA (R02241, EC 2.3.1.51). Catalysed by 1-acyl-sn-glycerol-3-phosphate acyltransferase: Rxyl_1439.
  (S)-beta-Tyrosyl-[pcp] <=> (S)-3-Chloro-beta-tyrosyl-[pcp]. (S)-beta-Tyrosyl-[pcp] + FADH2 + Cl- + Oxygen + H+ <=> (S)-3-Chloro-beta-tyrosyl-[pcp] + FAD + 2 H2O (R11368, EC 1.14.19.-). Catalysed by flavin reductase: Rxyl_0953.
  1-Pyrroline-4-hydroxy-2-carboxylate <=> 2,5-Dioxopentanoate. 1-Pyrroline-4-hydroxy-2-carboxylate + H2O <=> 2,5-Dioxopentanoate + Ammonia (R02280, EC 3.5.4.22). Catalysed by 1-pyrroline-4-hydroxy-2-carboxylate deaminase: Rxyl_2258.
  2,5-Dioxopentanoate <=> 2-Oxoglutarate. 2,5-Dioxopentanoate + NADP+ + H2O <=> 2-Oxoglutarate + NADPH + H+ (R00264, EC 1.2.1.3). Catalysed by aldehyde dehydrogenase (NAD+): Rxyl_2380.
  Sedoheptulose 7-phosphate <=> D-glycero-alpha-D-manno-Heptose 7-phosphate (R09769, EC 5.3.1.28). Catalysed by D-sedoheptulose 7-phosphate isomerase: Rxyl_0712.
  delta-Carotene <=> alpha-Carotene (R06962, EC 5.5.1.19). Catalysed by lycopene beta-cyclase: Rxyl_2038, Rxyl_3060.
  3-Phospho-D-glycerate <=> 3-Phosphonooxypyruvate. 3-Phospho-D-glycerate + NAD+ <=> 3-Phosphonooxypyruvate + NADH + H+ (R01513, EC 1.1.1.95). Catalysed by D-3-phosphoglycerate dehydrogenase / 2-oxoglutarate reductase: Rxyl_0837.
  Benzyl alcohol <=> Benzaldehyde. Benzyl alcohol + NAD+ <=> Benzaldehyde + NADH + H+ (R01763, EC 1.1.1.90). Catalysed by aryl-alcohol dehydrogenase: Rxyl_1758.
  (R)-2-Aza-beta-tyrosyl-[pcp] <=> (R)-2-Aza-3-chloro-beta-tyrosyl-[pcp]. (R)-2-Aza-beta-tyrosyl-[pcp] + FADH2 + Cl- + Oxygen + H+ <=> (R)-2-Aza-3-chloro-beta-tyrosyl-[pcp] + FAD + 2 H2O (R11393, EC 1.14.19.-). Catalysed by flavin reductase: Rxyl_0953.
  Siroheme <=> 12,18-Didecarboxysiroheme. Siroheme <=> 12,18-Didecarboxysiroheme + 2 CO2 (R12000, EC 4.1.1.111). Catalysed by siroheme decarboxylase: Rxyl_0505.
  Dihydrolipoylprotein <=> Enzyme N6-(dihydrolipoyl)lysine. Dihydrolipoylprotein + Lipoyl-carrier protein E2 <=> Glycine cleavage system H + Enzyme N6-(dihydrolipoyl)lysine (R12432, EC 2.3.1.204). Catalysed by lipoyl-[GcvH]:protein N-lipoyltransferase: Rxyl_0058, Rxyl_0957.
  L-Arogenate <=> L-Phenylalanine. L-Arogenate <=> L-Phenylalanine + H2O + CO2 (R00691, EC 4.2.1.51). Catalysed by chorismate mutase / prephenate dehydratase: Rxyl_1244.
  O-Acetyl-L-serine + Hydrogen sulfide <=> L-Cysteine. O-Acetyl-L-serine + Hydrogen sulfide <=> L-Cysteine + Acetate (R00897, EC 2.5.1.47). Catalysed by cysteine synthase: Rxyl_0463, Rxyl_0763, Rxyl_3192.
  Nitrate <=> Nitrite. Nitrate + Hydroquinone <=> Nitrite + Quinone + H2O (R09497, EC 1.7.5.1). Catalysed by nitrate reductase / nitrite oxidoreductase, alpha subunit: Rxyl_1205; nitrate reductase / nitrite oxidoreductase, beta subunit: Rxyl_1206; nitrate reductase gamma subunit: Rxyl_1208.
  Starch <=> D-Glucose 1-phosphate. Starch + Orthophosphate <=> Amylose + D-Glucose 1-phosphate (R02111, EC 2.4.1.1). Catalysed by glycogen phosphorylase: Rxyl_0301; 4-alpha-glucanotransferase: Rxyl_0251.
  UDP-N-acetyl-alpha-D-glucosamine <=> UDP-N-acetyl-D-mannosamine (R00420, EC 5.1.3.14). Catalysed by UDP-N-acetylglucosamine 2-epimerase (non-hydrolysing): Rxyl_2626.
  Hexadecanoic acid <=> Palmitoyl-CoA. ATP + Hexadecanoic acid + CoA <=> AMP + Palmitoyl-CoA + Diphosphate (R01280, EC 6.2.1.3). Catalysed by long-chain-fatty-acid---CoA ligase: Rxyl_0371, Rxyl_1738, Rxyl_2060, Rxyl_2382, Rxyl_2458.
  Ubiquinone + NADH + H+ => Ubiquinol + NAD+. Ubiquinone + NADH + H+ + 4 H+ <=> Ubiquinol + NAD+ + 4 H+ (R11945, EC 7.1.1.2). Catalysed by NADH-quinone oxidoreductase subunit A: Rxyl_0130, Rxyl_1634; NADH-quinone oxidoreductase subunit B: Rxyl_1633; NADH-quinone oxidoreductase subunit C: Rxyl_1632; NADH-quinone oxidoreductase subunit D: Rxyl_1631; NADH-quinone oxidoreductase subunit H: Rxyl_0128, Rxyl_1630; NADH-quinone oxidoreductase subunit I: Rxyl_1197; NADH-quinone oxidoreductase subunit J: Rxyl_0127; NADH-quinone oxidoreductase subunit K: Rxyl_1628; NADH-quinone oxidoreductase subunit L: Rxyl_0125, Rxyl_1627; NADH-quinone oxidoreductase subunit M: Rxyl_0124, Rxyl_1626; NADH-quinone oxidoreductase subunit N: Rxyl_0123, Rxyl_1625; NAD(P)H-quinone oxidoreductase subunit 4L: Rxyl_0126; NAD(P)H-quinone oxidoreductase subunit 6: Rxyl_1629.
  D-Ribose 5-phosphate <=> 5-Phospho-alpha-D-ribose 1-diphosphate. ATP + D-Ribose 5-phosphate <=> AMP + 5-Phospho-alpha-D-ribose 1-diphosphate (R01049, EC 2.7.6.1). Catalysed by ribose-phosphate pyrophosphokinase: Rxyl_0895.
  Plastoquinol + Oxidized plastocyanin => Plastoquinone + Reduced plastocyanin. Plastoquinol + 2 Oxidized plastocyanin + 2 H+ <=> Plastoquinone + 2 Reduced plastocyanin + 4 H+ (R03817, EC 7.1.1.6). Catalysed by cytochrome b6-f complex iron-sulfur subunit: Rxyl_2712.
  D-Ribose 5-phosphate + D-Glyceraldehyde 3-phosphate + L-Glutamine <=> Pyridoxal phosphate. D-Ribose 5-phosphate + D-Glyceraldehyde 3-phosphate + L-Glutamine <=> Pyridoxal phosphate + L-Glutamate + 3 H2O + Orthophosphate (R10089, EC 4.3.3.6). Catalysed by pyridoxal 5'-phosphate synthase pdxS subunit: Rxyl_1316; pyridoxal 5'-phosphate synthase pdxT subunit: Rxyl_1317.
  2-Oxoadipate <=> Glutaryl-CoA. 2-Oxoadipate + CoA + NAD+ <=> Glutaryl-CoA + CO2 + NADH + H+ (R01933, EC 1.2.1.-). Catalysed by dihydrolipoyl dehydrogenase: Rxyl_2549; 2-oxoglutarate dehydrogenase E2 component (dihydrolipoamide succinyltransferase): Rxyl_2534.
  Cadaverine <=> N-Hydroxycadaverine. Cadaverine + FADH2 + Oxygen <=> N-Hydroxycadaverine + FAD + H2O (R13598, EC 1.14.13.-). Catalysed by putrescine/cadaverine/1,3-diaminopropane N-hydroxylase: Rxyl_0408.
  Malonyl-[acyl-carrier protein] + Hexadecanoyl-[acp] <=> 3-Oxostearoyl-[acp]. Hexadecanoyl-[acp] + Malonyl-[acyl-carrier protein] <=> 3-Oxostearoyl-[acp] + Acyl-carrier protein + CO2 (R07762, EC 2.3.1.179). Catalysed by 3-oxoacyl-[acyl-carrier-protein] synthase II: Rxyl_1081, Rxyl_1383.
